Alanine, aspartate and glutamate metabolism in Liquorilactobacillus sucicola DSM 21376 = JCM 15457
Subsystem of Lactobacillus sucicola DSM 21376 = JCM 15457 (Tjmoutinho/Lactobacillus), a genome-scale metabolic model of Liquorilactobacillus sucicola DSM 21376 = JCM 15457. It holds 13 reactions and 19 genes.
The model file names no subsystems; reactions are grouped by the subsystem or pathway that their identifiers have in BiGG, VMH, KEGG or MetaCyc, so a group may be only a fragment of its pathway.

1. Succinate-semialdehyde:NADP+ oxidoreductase, EC 1.2.1.16, 1.2.1.79
   H2O + NADP + 4-Oxobutanoate -> NADPH + Succinate + 2 H+  (cytosol)
   Genes: 1423806_._3_._peg_._128 or 1423806_._3_._peg_._1481 or 1423806_._3_._peg_._993

2. N-Acetyl-L-aspartate amidohydrolase, EC 3.5.1.15
   H2O + N-Acetyl-L-aspartate <-> Acetate + L-Aspartate  (cytosol)
   Genes: 1423806_._3_._peg_._1571

3. L-aspartate:L-glutamine amido-ligase (AMP-forming), EC 6.3.5.4
   H2O + ATP + L-Aspartate + L-Glutamine -> PPi + AMP + L-Glutamate + 2 H+ + L-Asparagine  (cytosol)
   Genes: 1423806_._3_._peg_._1825

4. L-Glutamate:ammonia ligase (ADP-forming), EC 6.3.1.2
   ATP + NH3 + L-Glutamate -> ADP + Phosphate + L-Glutamine + H+  (cytosol)
   Genes: 1423806_._3_._peg_._1787

5. L-Glutamate:NADP+ oxidoreductase (transaminating), EC 1.4.1.13
   NADP + 2 L-Glutamate <-> NADPH + 2-Oxoglutarate + L-Glutamine + H+  (cytosol)
   Genes: 1423806_._3_._peg_._336 and 1423806_._3_._peg_._337

6. L-Glutamate:NADP+ oxidoreductase (deaminating), EC 1.4.1.3, 1.4.1.4
   H2O + NADP + L-Glutamate <-> NADPH + NH3 + 2-Oxoglutarate + H+  (cytosol)
   Genes: 1423806_._3_._peg_._999

7. L-Aspartate:2-oxoglutarate aminotransferase, EC 2.6.1.1
   2-Oxoglutarate + L-Aspartate <-> L-Glutamate + Oxaloacetate  (cytosol)
   Genes: 1423806_._3_._peg_._1415 or 1423806_._3_._peg_._1452 or 1423806_._3_._peg_._1483 or 1423806_._3_._peg_._2307 or 1423806_._3_._peg_._794

8. L-Asparagine amidohydrolase, EC 3.5.1.1, 3.5.1.38
   H2O + L-Asparagine -> NH3 + L-Aspartate  (cytosol)
   Genes: 1423806_._3_._peg_._625

9. L-Citrulline:L-aspartate ligase (AMP-forming), EC 6.3.4.5
   ATP + L-Aspartate + Citrulline <-> PPi + AMP + 2 H+ + L-Argininosuccinate  (cytosol)
   Genes: 1423806_._3_._peg_._28

10. 2-(Nomega-L-arginino)succinate arginine-lyase (fumarate-forming), EC 4.3.2.1
   L-Argininosuccinate <-> L-Arginine + Fumarate  (cytosol)
   Genes: 1423806_._3_._peg_._27

11. L-Aspartate ammonia-lyase, EC 3.5.1.38, 4.3.1.1
   L-Aspartate <-> NH3 + Fumarate  (cytosol)
   Genes: 1423806_._3_._peg_._2281

12. Succinate-semialdehyde:NAD+ oxidoreductase, EC 1.2.1.16, 1.2.1.24
   H2O + NAD + 4-Oxobutanoate -> NADH + Succinate + 2 H+  (cytosol)
   Genes: 1423806_._3_._peg_._128 or 1423806_._3_._peg_._1481 or 1423806_._3_._peg_._993

13. Carbon-dioxide:ammonia ligase (ADP-forming,carbamate-phosphorylating), EC 6.3.4.16, 6.3.4.16-
   H2O + 2 ATP + CO2 + NH3 <-> 2 ADP + Phosphate + 3 H+ + Carbamoylphosphate  (cytosol)
   Genes: 1423806_._3_._peg_._64

Genes: 1423806_._3_._peg_._128, 1423806_._3_._peg_._1481, 1423806_._3_._peg_._993, 1423806_._3_._peg_._1825, 1423806_._3_._peg_._27, 1423806_._3_._peg_._1571, 1423806_._3_._peg_._1787, 1423806_._3_._peg_._64, 1423806_._3_._peg_._999, 1423806_._3_._peg_._1415, 1423806_._3_._peg_._1452, 1423806_._3_._peg_._1483, 1423806_._3_._peg_._2307, 1423806_._3_._peg_._794, 1423806_._3_._peg_._28, 1423806_._3_._peg_._336, 1423806_._3_._peg_._337, 1423806_._3_._peg_._625, 1423806_._3_._peg_._2281